Transport [vm, ce] in Saccharomyces cerevisiae S288C
Subsystem of Model Exported from COBRA Toolbox (hongzhonglu/yeast_GEM_multi_omics_analysis), a genome-scale metabolic model of Saccharomyces cerevisiae S288C. It holds 8 reactions.

reaction | equation | compartment | EC | gene rule | PMID
r_3949: 1-phosphatidyl-1D-myo-inositol 3,5-bisphosphate (1-16:0, 2-16:1) transport, vacuolar membrane-cell envelope | 1-phosphatidyl-1D-myo-inositol 3,5-bisphosphate (1-16:0, 2-16:1) (s_3416) ⇌ 1-phosphatidyl-1D-myo-inositol 3,5-bisphosphate (1-16:0, 2-16:1) (s_3592) | cytoplasm | - | - | -
r_3950: 1-phosphatidyl-1D-myo-inositol 3,5-bisphosphate (1-16:1, 2-16:1) transport, vacuolar membrane-cell envelope | 1-phosphatidyl-1D-myo-inositol 3,5-bisphosphate (1-16:1, 2-16:1) (s_3417) ⇌ 1-phosphatidyl-1D-myo-inositol 3,5-bisphosphate (1-16:1, 2-16:1) (s_3593) | cytoplasm | - | - | -
r_3951: 1-phosphatidyl-1D-myo-inositol 3,5-bisphosphate (1-18:0, 2-16:1) transport, vacuolar membrane-cell envelope | 1-phosphatidyl-1D-myo-inositol 3,5-bisphosphate (1-18:0, 2-16:1) (s_3418) ⇌ 1-phosphatidyl-1D-myo-inositol 3,5-bisphosphate (1-18:0, 2-16:1) (s_3594) | cytoplasm | - | - | -
r_3952: 1-phosphatidyl-1D-myo-inositol 3,5-bisphosphate (1-18:1, 2-16:1) transport, vacuolar membrane-cell envelope | 1-phosphatidyl-1D-myo-inositol 3,5-bisphosphate (1-18:1, 2-16:1) (s_3419) ⇌ 1-phosphatidyl-1D-myo-inositol 3,5-bisphosphate (1-18:1, 2-16:1) (s_3595) | cytoplasm | - | - | -
r_3953: 1-phosphatidyl-1D-myo-inositol 3,5-bisphosphate (1-16:0, 2-18:1) transport, vacuolar membrane-cell envelope | 1-phosphatidyl-1D-myo-inositol 3,5-bisphosphate (1-16:0, 2-18:1) (s_3420) ⇌ 1-phosphatidyl-1D-myo-inositol 3,5-bisphosphate (1-16:0, 2-18:1) (s_3596) | cytoplasm | - | - | -
r_3954: 1-phosphatidyl-1D-myo-inositol 3,5-bisphosphate (1-16:1, 2-18:1) transport, vacuolar membrane-cell envelope | 1-phosphatidyl-1D-myo-inositol 3,5-bisphosphate (1-16:1, 2-18:1) (s_3421) ⇌ 1-phosphatidyl-1D-myo-inositol 3,5-bisphosphate (1-16:1, 2-18:1) (s_3597) | cytoplasm | - | - | -
r_3955: 1-phosphatidyl-1D-myo-inositol 3,5-bisphosphate (1-18:0, 2-18:1) transport, vacuolar membrane-cell envelope | 1-phosphatidyl-1D-myo-inositol 3,5-bisphosphate (1-18:0, 2-18:1) (s_3422) ⇌ 1-phosphatidyl-1D-myo-inositol 3,5-bisphosphate (1-18:0, 2-18:1) (s_3598) | cytoplasm | - | - | -
r_3956: 1-phosphatidyl-1D-myo-inositol 3,5-bisphosphate (1-18:1, 2-18:1) transport, vacuolar membrane-cell envelope | 1-phosphatidyl-1D-myo-inositol 3,5-bisphosphate (1-18:1, 2-18:1) (s_3423) ⇌ 1-phosphatidyl-1D-myo-inositol 3,5-bisphosphate (1-18:1, 2-18:1) (s_3599) | cytoplasm | - | - | -